KBase model GCF_000009765.2: Valine, leucine and isoleucine biosynthesis
Organism: Streptomyces avermitilis MA-4680 = NBRC 14893
9 reactions and 7 genes.
The model file names no subsystems; reactions are grouped by the subsystem or pathway that their identifiers have in BiGG, VMH, KEGG or MetaCyc, so a group may be only a fragment of its pathway.

1. acetyl-CoA:3-methyl-2-oxobutanoate C-acetyltransferase (thioester-hydrolysing, carboxymethyl-forming), EC 2.3.3.13, 4.1.3.12
   H2O + Acetyl-CoA + 3-Methyl-2-oxobutanoate -> CoA + H+ + 2-Isopropylmalate  (cytosol)
   Genes: leuA [SAVERM_RS28905]
   KEGG R01213

2. 2-Isopropylmalate hydro-lyase, EC 4.2.1.33
   2-Isopropylmalate <-> H2O + 2-Isopropylmaleate  (cytosol)
   Genes: leuD [SAVERM_RS13980] or leuC [SAVERM_RS13985] or (leuC [SAVERM_RS13985] and leuD [SAVERM_RS13980])
   KEGG R03968

3. 3-Isopropylmalate hydro-lyase, EC 4.2.1.33
   3-Isopropylmalate <-> H2O + 2-Isopropylmaleate  (cytosol)
   Genes: leuD [SAVERM_RS13980] or leuC [SAVERM_RS13985] or (leuC [SAVERM_RS13985] and leuD [SAVERM_RS13980])
   KEGG R04001

4. (S)-2-Aceto-2-hydroxybutanoate:NADP+ oxidoreductase (isomerizing), EC 1.1.1.86, 5.4.99.3
   2-Aceto-2-hydroxybutanoate <-> (R)-3-Hydroxy-3-methyl-2-oxopentanoate  (cytosol)
   Genes: ilvC [SAVERM_RS14230]
   KEGG R05069

5. (R)-2,3-Dihydroxy-3-methylpentanoate:NADP+ oxidoreductase (isomerizing), EC 1.1.1.86
   NADP + 2,3-Dihydroxy-3-methylvalerate <-> NADPH + H+ + (R)-3-Hydroxy-3-methyl-2-oxopentanoate  (cytosol)
   Genes: ilvC [SAVERM_RS14230]
   KEGG R05068

6. 3-Isopropylmalate:NAD+ oxidoreductase, EC 1.1.1.85
   NAD + 3-Isopropylmalate <-> NADH + H+ + 2-isopropyl-3-oxosuccinate  (cytosol)
   Genes: SAVERM_RS14170
   KEGG R04426

7. L-Isoleucine:NAD+ oxidoreductase(deaminating), EC 1.4.1.9
   H2O + NAD + L-Isoleucine <-> NADH + NH3 + H+ + 3MOP  (cytosol)
   Genes: SAVERM_RS21340
   KEGG R02196

8. (R)-2,3-Dihydroxy-3-methylpentanoate hydro-lyase, EC 4.2.1.9
   2,3-Dihydroxy-3-methylvalerate -> H2O + 3MOP  (cytosol)
   Genes: ilvD [SAVERM_RS24340]
   KEGG R05070

9. (R)-2,3-Dihydroxy-3-methylbutanoate:NADP+ oxidoreductase (isomerizing), EC 1.1.1.86
   NADP + 2,3-Dihydroxy-isovalerate <-> NADPH + H+ + 2-Oxo-3-hydroxyisovalerate  (cytosol)
   Genes: ilvC [SAVERM_RS14230]
   KEGG R04440

Genes: leuA, ilvC, leuD, leuC, SAVERM_RS14170, SAVERM_RS21340, ilvD